Path2Models BMID000000141684: Reactions with no subsystem (part 1 of 6)
Organism: Agrobacterium vitis (strain S4 / ATCC BAA-846)
849 reactions and 753 genes.

1. Cystathionine L-homocysteine-lyase (deaminating) (MNXR14767_i), EC 4.4.1.8
   H2O + cystathionine <-> homocysteine zwitterion + NH4(+) + pyruvate  (intracellular)
   Genes: Avi_2549
   KEGG R01285

2. R07641 (MNXR1067_i), EC 6.3.4.16, 6.3.5.5
   2 H(+) + carbamoyl phosphate(2-) + 2 ADP + phosphate <-> NH4(+) + 2 ATP + bicarbonate  (intracellular)
   Genes: MetaCyc_GH2Y_2330_MONOMER or MetaCyc_GH2Y_2337_MONOMER
   KEGG R07641

3. biotin-carboxyl-carrier-protein:carbon-dioxide ligase (ADP-forming) (MNXR48675_i), EC 6.3.4.14
   ATP + bicarbonate + Holo-[carboxylase] <-> Carboxybiotin-carboxyl-carrier protein + ADP + phosphate  (intracellular)
   Genes: Avi_1787 or Avi_5845 or Avi_5868 or Avi_7655 or Avi_0022 or Avi_1788 or Avi_4057 or Avi_7654
   KEGG R04385

4. Acetyl-CoA:carbon-dioxide ligase (ADP-forming) (MNXR48676_i), EC 6.4.1.2
   acetyl-CoA(4-) + Carboxybiotin-carboxyl-carrier protein <-> malonyl-CoA(5-) + Holo-[carboxylase]  (intracellular)
   Genes: Avi_0022 or Avi_1787 or Avi_1788 or Avi_4057 or Avi_5868 or Avi_7654 or Avi_7655 or Avi_5845
   KEGG R04386

5. MNXR20175_i, EC 6.3.4.14
   H(+) + a carboxylated-biotinylated [BCCP dimer] + ADP + phosphate <-> ATP + bicarbonate + a biotinylated [BCCP dimer]  (intracellular)
   Genes: MetaCyc_GH2Y_4896_MONOMER or MetaCyc_GH2Y_4926_MONOMER or MetaCyc_GH2Y_3880_MONOMER or MetaCyc_GH2Y_4011_MONOMER or MetaCyc_GH2Y_4026_MONOMER or MetaCyc_GH2Y_1351_MONOMER

6. MNXR62030_i, EC 6.4.1.4
   H(+) + ADP + phosphate + 3-methylglutaconyl-CoA <-> ATP + bicarbonate + 3-methylcrotonyl-CoA  (intracellular)
   Genes: MetaCyc_GH2Y_4924_MONOMER

7. MNXR61852_i, EC 6.4.1.2
   H(+) + ADP + phosphate + malonyl-CoA <-> acetyl-CoA(4-) + ATP + bicarbonate  (intracellular)
   Genes: MetaCyc_GH2Y_4895_MONOMER or MetaCyc_GH2Y_4896_MONOMER or MetaCyc_GH2Y_4926_MONOMER or MetaCyc_GH2Y_3877_MONOMER or MetaCyc_GH2Y_3880_MONOMER or MetaCyc_GH2Y_4026_MONOMER or MetaCyc_GH2Y_20_MONOMER or MetaCyc_GH2Y_1351_MONOMER or MetaCyc_GH2Y_1352_MONOMER or MetaCyc_GH2Y_3048_MONOMER

8. MNXR62080_i, EC 6.4.1.3
   H(+) + ADP + phosphate + (S)-methylmalonyl-CoA <-> ATP + bicarbonate + propanoyl-CoA  (intracellular)
   Genes: MetaCyc_GH2Y_3877_MONOMER or MetaCyc_GH2Y_1874_MONOMER

9. MNXR6776_i, EC 4.1.1.31
   oxaloacetate + phosphate <-> bicarbonate + phosphoenolpyruvate  (intracellular)

10. MNXR61460_i, EC 1.2.1.27
   H(+) + NADH(2-) + bicarbonate + propanoyl-CoA <-> CoA + H2O + 2-methyl-3-oxopropanoate + NAD(+)  (intracellular)
   Genes: MetaCyc_GH2Y_649_MONOMER

11. 2-Propyn-1-al:NAD+ oxidoreductase (MNXR15207_i), EC 1.2.1.3
   H2O + prop-2-ynal + NAD(+) <-> 2 H(+) + NADH(2-) + propynoate  (intracellular)
   Genes: Avi_3181 or Avi_3559 or Avi_5334 or Avi_5673 or Avi_5719 or Avi_6088 or Avi_8188
   KEGG R02940

12. pyruvate:NAD+ 2-oxidoreductase (CoA-acetylating) (MNXR4132_i), EC 1.2.1.-, 1.2.1.51, 1.2.4.1, 1.8.1.4, 2.3.1.12
   CoA + pyruvate + NAD(+) <-> NADH(2-) + CO(2) + acetyl-CoA(4-)  (intracellular)
   Genes: Avi_2112 or Avi_2114 or Avi_2115 or Avi_2120 or Avi_4116 or MetaCyc_GH2Y_1582_MONOMER or MetaCyc_GH2Y_1583_MONOMER
   KEGG R00209

13. Tetrahydrosarcinapterin + Acetyl-CoA <=> 5-Methyl-H4SPT + CoA + CO (R10219_i), EC 2.3.1.-
   5,6,7,8-tetrahydrosarcinapterin + acetyl-CoA(4-) <-> 5-methyltetrahydrosarcinapterin(4-) + CoA + carbon monoxide(1+)  (intracellular)
   Genes: Avi_5434
   KEGG R10219

14. MNXR62018_i, EC 4.1.1.9
   H(+) + malonyl-CoA <-> CO(2) + acetyl-CoA(4-)  (intracellular)
   Genes: MetaCyc_GH2Y_3620_MONOMER

15. MNXR22522_i
   2 H2O + acetyl-CoA(4-) <-> 5 H(+) + CoA + glyoxylate  (intracellular)

16. nitrilotriacetate,FMNH2:oxygen oxidoreductase (glyoxylate-forming) (MNXR61228_i), EC 1.14.14.10
   H2O + ammoniodiacetate + flavin mononucleotide + glyoxylate <-> FMNH2 + dioxygen + nitrilotriacetate  (intracellular)
   Genes: MetaCyc_GH2Y_4510_MONOMER or MetaCyc_GH2Y_4549_MONOMER or MetaCyc_GH2Y_3377_MONOMER or MetaCyc_GH2Y_3438_MONOMER or MetaCyc_GH2Y_3439_MONOMER or MetaCyc_GH2Y_3490_MONOMER or MetaCyc_GH2Y_4109_MONOMER
   KEGG R09798

17. MNXR23444_i, EC 1.14.99.40
   H(+) + NADH(2-) + FMNH2 + dioxygen <-> 5,6-dimethylbenzimidazole + D-erythrose 4-phosphate(2-) + unknown + NAD(+)  (intracellular)
   Genes: MetaCyc_GH2Y_1531_MONOMER

18. 2-Oxoglutarate dehydrogenase complex (MNXR595_i), EC 1.2.1.52, 1.2.4.2, 1.8.1.4, 2.3.1.61
   CoA + 2-oxoglutarate + NAD(+) <-> NADH(2-) + CO(2) + succinyl-CoA(5-)  (intracellular)
   Genes: Avi_2120 or Avi_4116 or Avi_4121 or Avi_4122
   KEGG R08549

19. 2-oxoglutarate:[dihydrolipoyllysine-residue succinyltransferase]-lipoyllysine 2-oxidoreductase (decarboxylating, acceptor-succinylating) (MNXR48458_i), EC 1.2.4.2
   2 H(+) + 2-oxoglutarate + Enzyme N6-(lipoyl)lysine <-> CO(2) + [Dihydrolipoyllysine-residue succinyltransferase] S-succinyldihydrolipoyllysine  (intracellular)
   Genes: Avi_2120 or Avi_4116 or Avi_4121 or Avi_4122
   KEGG R01700

20. R09094 (MNXR55423_i)
   H(+) + formate <-> CO(2) + H2  (intracellular)
   Genes: Avi_4095 or Avi_4097 or Avi_4098 or Avi_4099 or MetaCyc_GH2Y_4046_MONOMER
   KEGG R09094

21. RXN-13158.c (MNXR5662_i), EC 1.1.1.85
   NAD(+) + (2R,3S)-3-isopropylmalate(2-) <-> NADH(2-) + CO(2) + 4-methyl-2-oxopentanoate  (intracellular)
   Genes: Avi_4359 or MetaCyc_GH2Y_3284_MONOMER
   KEGG R10052

22. MNXR61998_i, EC 1.2.4.4
   H(+) + 4-methyl-2-oxopentanoate + an [apo BCAA dehydrogenase E2 protein] N6-lipoyl-L-lysine <-> a [apo BCAA dehydrogenase E2 protein] N6-S-[3-methylbutanoyl]dihydrolipoyl-L-lysine + CO(2)  (intracellular)

23. MNXR61993_i, EC 2.3.1.168
   a [apo BCAA dehydrogenase E2 protein] N6-S-[3-methylbutanoyl]dihydrolipoyl-L-lysine + CoA <-> an [apo BCAA dehydrogenase E2 protein] N6-dihydrolipoyl-L-lysine + isovaleryl-CoA  (intracellular)

24. MNXR22918_i, EC 1.8.1.4
   H(+) + NADH(2-) + an [apo BCAA dehydrogenase E2 protein] N6-lipoyl-L-lysine <-> an [apo BCAA dehydrogenase E2 protein] N6-dihydrolipoyl-L-lysine + NAD(+)  (intracellular)
   Genes: MetaCyc_GH2Y_1587_MONOMER or MetaCyc_GH2Y_3096_MONOMER

25. MNXR19382_i, EC 2.3.1.168
   isobutyryl-CoA + an [apo BCAA dehydrogenase E2 protein] N6-dihydrolipoyl-L-lysine <-> an [apo BCAA dehydrogenase E2 protein] N6-S-[2-methylpropanoyl]dihydrolipoyl-L-lysine + CoA  (intracellular)

26. MNXR61463_i, EC 1.2.4.4
   H(+) + 3-methyl-2-oxobutanoate + an [apo BCAA dehydrogenase E2 protein] N6-lipoyl-L-lysine <-> an [apo BCAA dehydrogenase E2 protein] N6-S-[2-methylpropanoyl]dihydrolipoyl-L-lysine + CO(2)  (intracellular)

27. MNXR3069_i, EC 1.1.1.42
   D-threo-isocitrate(3-) + NADP(+) <-> CO(2) + 2-oxoglutarate + NADPH  (intracellular)
   Genes: MetaCyc_GH2Y_1445_MONOMER

28. MNXR3068_i, EC 1.1.1.286, 1.1.1.41
   D-threo-isocitrate(3-) + NAD(+) <-> NADH(2-) + CO(2) + 2-oxoglutarate  (intracellular)
   Genes: MetaCyc_GH2Y_1445_MONOMER

29. MNXR52349_i, EC 1.14.11.23
   CO(2) + H2O + succinate(2-) + a flavonol <-> a dihydroflavonol + 2-oxoglutarate + dioxygen  (intracellular)
   Genes: MetaCyc_GH2Y_3650_MONOMER

30. MNXR19607_i, EC 1.2.4.2
   2 H(+) + a [2-oxoglutarate dehydrogenase E2 protein] N6-lipoyl-L-lysine + 2-oxoglutarate <-> a [2-oxoglutarate dehydrogenase E2 protein] N6-S-succinyldihydrolipoyl-L-lysine + CO(2)  (intracellular)
   Genes: MetaCyc_GH2Y_3100_MONOMER

31. MNXR63852_i, EC 2.3.1.61
   H(+) + a [2-oxoglutarate dehydrogenase E2 protein] N6-dihydrolipoyl-L-lysine + succinyl-CoA <-> CoA + a [2-oxoglutarate dehydrogenase E2 protein] N6-S-succinyldihydrolipoyl-L-lysine  (intracellular)
   Genes: MetaCyc_GH2Y_3099_MONOMER or MetaCyc_GH2Y_3100_MONOMER

32. MNXR55115_i, EC 3.5.1.6
   H(+) + H(+) + 3-ureido-isobutyrate + H2O <-> CO(2) + NH4(+) + (R)-3-aminoisobutyric acid zwitterion  (intracellular)

33. MNXR57132_i, EC 1.2.7.4
   H(+) + CO(2) + reduced ferredoxin <-> oxidized ferredoxin + H2O + carbon monoxide  (intracellular)

34. MNXR57577_i, EC 4.1.99.17
   3 H(+) + 5'-deoxyadenosine + formate + L-methionine zwitterion + 4-amino-2-methyl-5-phosphonatomethylpyrimidine(2-) + carbon monoxide <-> S-adenosyl-L-methionine + 5-amino-1-(5-phosphonato-D-ribosyl)imidazol-3-ium  (intracellular)
   Genes: MetaCyc_GH2Y_4065_MONOMER

35. MNXR57541_i, EC 2.1.1.221
   H(+) + S-adenosyl-L-homocysteine + N1-methylguanine9 in tRNA <-> guanine9 in tRNA + S-adenosyl-L-methionine  (intracellular)
   Genes: MetaCyc_GH2Y_3166_MONOMER

36. MNXR57540_i, EC 2.1.1.228
   H(+) + S-adenosyl-L-homocysteine + N1-methylguanine37 in tRNA <-> guanine37 in tRNA + S-adenosyl-L-methionine  (intracellular)
   Genes: MetaCyc_GH2Y_3166_MONOMER

37. S-adenosyl-L-methionine:fluoride adenosyltransferase (MNXR8095_i), EC 2.5.1.63
   5'-deoxy-5'-fluoroadenosine + L-methionine zwitterion <-> S-adenosyl-L-methionine + fluoride  (intracellular)
   KEGG R09637

38. MNXR49040_i, EC 2.8.1.6
   H(+) + biotin + 2 5'-deoxyadenosine + 2 L-methionine zwitterion + an unsulfurated sulfur acceptor <-> dethiobiotin(1-) + 2 S-adenosyl-L-methionine + S-sulfanyl-[acceptor]  (intracellular)
   Genes: MetaCyc_GH2Y_2328_MONOMER

39. MNXR49860_i, EC 2.8.1.-
   H(+) + S-adenosyl-L-homocysteine + 5'-deoxyadenosine + L-methionine zwitterion + an unsulfurated sulfur acceptor + 2-methylthio-N-6-isopentyl adenosine-37 tRNA <-> 2 S-adenosyl-L-methionine + N-6-isopentyl adenosine-37 tRNA + S-sulfanyl-[acceptor]  (intracellular)
   Genes: MetaCyc_GH2Y_348_MONOMER

40. MNXR49618_i
   an L-cysteine desulfurase + S-sulfanyl-[acceptor] <-> an [L-cysteine desulfurase]-S-sulfanyl-L-cysteine + a sulfur acceptor  (intracellular)
   Genes: MetaCyc_GH2Y_1820_MONOMER

41. MNXR24160_i, EC 2.8.1.7
   L-cysteine zwitterion + an L-cysteine desulfurase <-> L-alanine zwitterion + an [L-cysteine desulfurase]-S-sulfanyl-L-cysteine  (intracellular)
   Genes: MetaCyc_GH2Y_1820_MONOMER

42. MNXR22265_i
   AMP + an L-cysteine desulfurase + a thiocarboxy-adenylated-[ThiS-Protein] <-> an [L-cysteine desulfurase]-S-sulfanyl-L-cysteine + a carboxy-adenylated-[ThiS sulfur-carrier protein]  (intracellular)

43. MNXR24016_i
   a ThiI sulfur-carrier protein + AMP + a thiocarboxy-adenylated-[ThiS-Protein] <-> a [ThiI sulfur-carrier protein]-S-sulfanylcysteine + a carboxy-adenylated-[ThiS sulfur-carrier protein]  (intracellular)

44. MNXR49832_i, EC 2.8.1.7
   L-cysteine zwitterion + a [ThiI sulfur-carrier protein]-L-cysteine <-> a [ThiI sulfur-carrier protein]-S-sulfanylcysteine + L-alanine zwitterion  (intracellular)
   Genes: MetaCyc_GH2Y_1820_MONOMER

45. MNXR62633_i, EC 2.8.1.7
   H(+) + L-cysteine zwitterion + a sulfur acceptor <-> L-alanine zwitterion + S-sulfanyl-[acceptor]  (intracellular)
   Genes: MetaCyc_GH2Y_1820_MONOMER

46. MNXR24017_i, EC 2.7.7.73
   diphosphate(3-) + a carboxy-adenylated-[ThiS sulfur-carrier protein] <-> a ThiS sulfur-carrier protein + ATP  (intracellular)

47. MNXR24802_i, EC 2.8.1.10
   2-iminoacetate + 1-deoxy-D-xylulose 5-phosphate(2-) + a thiocarboxy-adenylated-[ThiS-Protein] <-> a ThiS sulfur-carrier protein + 2 H2O + (R,Z)- 2-(2-carboxy-4-methylthiazol-5(2H)-ylidene)ethyl phosphate  (intracellular)
   Genes: MetaCyc_GH2Y_4068_MONOMER

48. MNXR62641_i, EC 2.5.1.3
   2 H(+) + 2-Methyl-4-amino-5-hydroxymethylpyrimidine diphosphate + (R,Z)- 2-(2-carboxy-4-methylthiazol-5(2H)-ylidene)ethyl phosphate <-> diphosphate(3-) + CO(2) + thiamine(1+) monophosphate(2-)  (intracellular)
   Genes: MetaCyc_GH2Y_4069_MONOMER or MetaCyc_GH2Y_2750_MONOMER

49. MNXR61625_i
   CoA + 2-oxoglutarate + NAD(+) <-> NADH(2-) + CO(2) + succinyl-CoA  (intracellular)
   Genes: MetaCyc_GH2Y_3100_MONOMER

50. MNXR64196_i, EC 2.3.1.117
   H2O + (S)-2,3,4,5-tetrahydrodipicolinate(2-) + succinyl-CoA <-> CoA + L-2-succinylamino-6-oxoheptanedioate(3-)  (intracellular)
   Genes: MetaCyc_GH2Y_375_MONOMER

51. MNXR64187_i, EC 6.2.1.5
   ADP + phosphate + succinyl-CoA <-> CoA + succinate(2-) + ATP  (intracellular)
   Genes: MetaCyc_GH2Y_3101_MONOMER or MetaCyc_GH2Y_3103_MONOMER

52. succinate:acceptor oxidoreductase (MNXR56677_i), EC 1.3.99.1
   AH2 + fumarate(2-) <-> succinate(2-) + an oxidized electron acceptor  (intracellular)
   Genes: Avi_4134 or Avi_4135 or Avi_4136 or Avi_4137
   KEGG R00412

53. donor:hydrogen-peroxide oxidoreductase (MNXR59494_i), EC 1.11.1.16, 1.11.1.21, 1.11.1.7
   2 H2O + an oxidized electron acceptor <-> hydrogen peroxide + AH2  (intracellular)
   Genes: MetaCyc_GH2Y_4844_MONOMER or MetaCyc_GH2Y_3471_MONOMER or MetaCyc_GH2Y_3582_MONOMER
   KEGG R03532

54. MNXR62000_i
   pyruvate + AH2 <-> (S)-lactate + an oxidized electron acceptor  (intracellular)
   Genes: MetaCyc_GH2Y_3677_MONOMER or MetaCyc_GH2Y_3942_MONOMER

55. ammonia monooxygenase (MNXR61178_i), EC 1.14.99.39
   H2O + hydroxylamine + an oxidized electron acceptor <-> NH4(+) + AH2 + dioxygen  (intracellular)
   KEGG R09519

56. NADH:acceptor oxidoreductase (MNXR56309_i), EC 1.6.99.3, 1.6.99.5
   H(+) + NADH(2-) + an oxidized electron acceptor <-> AH2 + NAD(+)  (intracellular)
   Genes: MetaCyc_GH2Y_255_MONOMER or MetaCyc_GH2Y_659_MONOMER or MetaCyc_GH2Y_1293_MONOMER or MetaCyc_GH2Y_1294_MONOMER or MetaCyc_GH2Y_1295_MONOMER or MetaCyc_GH2Y_1296_MONOMER or MetaCyc_GH2Y_1297_MONOMER or MetaCyc_GH2Y_1298_MONOMER or MetaCyc_GH2Y_1300_MONOMER or MetaCyc_GH2Y_1301_MONOMER or MetaCyc_GH2Y_1302_MONOMER or MetaCyc_GH2Y_1303_MONOMER or MetaCyc_GH2Y_1304_MONOMER or MetaCyc_GH2Y_1305_MONOMER or MetaCyc_GH2Y_1306_MONOMER or MetaCyc_GH2Y_1307_MONOMER or MetaCyc_GH2Y_1348_MONOMER
   KEGG R00281

57. formate:acceptor oxidoreductase (MNXR57340_i), EC 1.1.99.33
   H(+) + formate + an oxidized electron acceptor <-> CO(2) + AH2  (intracellular)
   Genes: MetaCyc_GH2Y_4845_MONOMER or MetaCyc_GH2Y_3080_MONOMER or MetaCyc_GH2Y_3082_MONOMER
   KEGG R09481

58. MNXR57578_i, EC 4.1.99.19
   2 H(+) + 2-iminoacetate + 5'-deoxyadenosine + L-methionine zwitterion + 4-methylphenol + an oxidized electron acceptor <-> S-adenosyl-L-methionine + AH2 + L-tyrosine zwitterion  (intracellular)

59. MNXR61921_i, EC 1.5.1.-
   H2O + D-nopalinate(1-) + an oxidized electron acceptor <-> 2-oxoglutarate + AH2 + L-argininium(1+)  (intracellular)
   Genes: MetaCyc_GH2Y_5060_MONOMER or MetaCyc_GH2Y_5142_MONOMER or MetaCyc_GH2Y_5143_MONOMER or MetaCyc_GH2Y_5154_MONOMER or MetaCyc_GH2Y_5158_MONOMER or MetaCyc_GH2Y_2035_MONOMER or MetaCyc_GH2Y_2037_MONOMER

60. MNXR62003_i, EC 1.1.99.13
   AH2 + 3'-ketolactose <-> an oxidized electron acceptor + alpha-lactose  (intracellular)

61. MNXR63289_i
   H(+) + 2-acetyllactate + an oxidized electron acceptor <-> CO(2) + butane-2,3-dione + AH2  (intracellular)

62. MNXR62777_i, EC 1.3.99.-
   H(+) + AH2 + N-methylmyosmine <-> (S)-nicotine + an oxidized electron acceptor  (intracellular)

63. MNXR12304_i, EC 1.14.13.8
   nicotine N(1')-oxide + H2O + NADP(+) <-> (S)-nicotine + dioxygen + NADPH  (intracellular)
   Genes: MetaCyc_GH2Y_4394_MONOMER or MetaCyc_GH2Y_4842_MONOMER or MetaCyc_GH2Y_4892_MONOMER

64. R09996 (MNXR21517_i)
   dioxygen + dinitrogen <-> 2 nitric oxide  (intracellular)
   KEGG R09996

65. MNXR63083_i, EC 1.7.2.-
   3 H(+) + a reduced c-type cytochrome + nitric oxide <-> ferricytochrome c + hydroxylamine  (intracellular)

66. MNXR61999_i, EC 1.1.2.3
   (S)-lactate + 2 ferricytochrome c <-> 2 a reduced c-type cytochrome + pyruvate  (intracellular)
   Genes: MetaCyc_GH2Y_3677_MONOMER or MetaCyc_GH2Y_3942_MONOMER

67. MNXR61976_i, EC 1.7.2.-
   H2O + 2 ferricytochrome c + hydroxylamine <-> 5 H(+) + nitrite + 2 a reduced c-type cytochrome  (intracellular)

68. MNXR61920_i, EC 1.1.2.4
   2 H(+) + 2 a reduced c-type cytochrome + pyruvate <-> 2 ferricytochrome c + (R)-lactate  (intracellular)
   Genes: MetaCyc_GH2Y_3085_MONOMER

69. MNXR63084_i
   a reduced c-type cytochrome + an oxidized cytochrome c554 <-> a reduced cytochrome c554 + ferricytochrome c  (intracellular)

70. MNXR62554_i, EC 1.7.2.4
   H2O + 2 ferricytochrome c + dinitrogen <-> 2 H(+) + 2 a reduced c-type cytochrome + dinitrogen oxide  (intracellular)

71. MNXR62050_i, EC 1.7.2.5
   H2O + 2 ferricytochrome c + dinitrogen oxide <-> 2 H(+) + 2 a reduced c-type cytochrome + 2 nitric oxide  (intracellular)

72. MNXR61471_i, EC 1.7.2.2
   7 H(+) + nitrite + 6 a reduced c-type cytochrome <-> NH4(+) + 2 H2O + 6 ferricytochrome c  (intracellular)
   Genes: MetaCyc_GH2Y_4047_MONOMER or MetaCyc_GH2Y_4048_MONOMER

73. MNXR62051_i, EC 1.7.2.1
   H2O + nitric oxide + ferricytochrome c <-> 2 H(+) + nitrite + a reduced c-type cytochrome  (intracellular)
   Genes: MetaCyc_GH2Y_4047_MONOMER or MetaCyc_GH2Y_4048_MONOMER

74. MNXR61914_i, EC 1.9.3.1
   2 H2O + 4 ferricytochrome c <-> 4 a reduced c-type cytochrome + dioxygen  (intracellular)
   Genes: MetaCyc_GH2Y_796_MONOMER or MetaCyc_GH2Y_797_MONOMER or MetaCyc_GH2Y_801_MONOMER or MetaCyc_GH2Y_1567_MONOMER or MetaCyc_GH2Y_1568_MONOMER or MetaCyc_GH2Y_1569_MONOMER or MetaCyc_GH2Y_1570_MONOMER

75. MNXR61449_i, EC 1.10.2.2
   2 a reduced c-type cytochrome + L-glutamine residue <-> an ubiquinol + 2 ferricytochrome c  (intracellular)
   Genes: MetaCyc_GH2Y_2395_MONOMER or MetaCyc_GH2Y_2396_MONOMER

76. MNXR62271_i, EC 1.1.5.5
   ethanol + L-glutamine residue <-> an ubiquinol + acetaldehyde  (intracellular)
   Genes: MetaCyc_GH2Y_5334_MONOMER or MetaCyc_GH2Y_5055_MONOMER or MetaCyc_GH2Y_3952_MONOMER

77. MNXR63912_i, EC 1.6.5.3, 1.6.5.9
   H(+) + NADH(2-) + L-glutamine residue <-> an ubiquinol + NAD(+)  (intracellular)
   Genes: MetaCyc_GH2Y_255_MONOMER or MetaCyc_GH2Y_273_MONOMER or MetaCyc_GH2Y_659_MONOMER or MetaCyc_GH2Y_1293_MONOMER or MetaCyc_GH2Y_1294_MONOMER or MetaCyc_GH2Y_1295_MONOMER or MetaCyc_GH2Y_1296_MONOMER or MetaCyc_GH2Y_1297_MONOMER or MetaCyc_GH2Y_1298_MONOMER or MetaCyc_GH2Y_1300_MONOMER or MetaCyc_GH2Y_1301_MONOMER or MetaCyc_GH2Y_1302_MONOMER or MetaCyc_GH2Y_1303_MONOMER or MetaCyc_GH2Y_1304_MONOMER or MetaCyc_GH2Y_1305_MONOMER or MetaCyc_GH2Y_1306_MONOMER or MetaCyc_GH2Y_1307_MONOMER or MetaCyc_GH2Y_1348_MONOMER

78. MNXR64189_i, EC 1.3.5.1
   succinate(2-) + L-glutamine residue <-> an ubiquinol + fumarate(2-)  (intracellular)
   Genes: MetaCyc_GH2Y_3107_MONOMER or MetaCyc_GH2Y_3108_MONOMER or MetaCyc_GH2Y_3110_MONOMER

79. MNXR62045_i, EC 1.6.5.3
   5 H(+) + NADH(2-) + L-glutamine residue <-> 4 H(+) + an ubiquinol + NAD(+)  (intracellular)
   Genes: MetaCyc_GH2Y_255_MONOMER or MetaCyc_GH2Y_273_MONOMER or MetaCyc_GH2Y_659_MONOMER or MetaCyc_GH2Y_1293_MONOMER or MetaCyc_GH2Y_1294_MONOMER or MetaCyc_GH2Y_1295_MONOMER or MetaCyc_GH2Y_1296_MONOMER or MetaCyc_GH2Y_1297_MONOMER or MetaCyc_GH2Y_1298_MONOMER or MetaCyc_GH2Y_1300_MONOMER or MetaCyc_GH2Y_1301_MONOMER or MetaCyc_GH2Y_1302_MONOMER or MetaCyc_GH2Y_1303_MONOMER or MetaCyc_GH2Y_1304_MONOMER or MetaCyc_GH2Y_1305_MONOMER or MetaCyc_GH2Y_1306_MONOMER or MetaCyc_GH2Y_1307_MONOMER or MetaCyc_GH2Y_1348_MONOMER or MetaCyc_GH2Y_3081_MONOMER

80. MNXR61961_i, EC 1.1.5.2
   beta-D-glucose + L-glutamine residue <-> an ubiquinol + D-glucono-1,5-lactone  (intracellular)
   Genes: MetaCyc_GH2Y_2138_MONOMER

81. MNXR63900_i, EC 1.1.5.3
   L-glutamine residue + sn-glycerol 3-phosphate(2-) <-> an ubiquinol + glycerone phosphate  (intracellular)
   Genes: MetaCyc_GH2Y_85_MONOMER

82. MNXR63907_i, EC 1.10.3.10
   8 H(+) + 2 H2O + 2 L-glutamine residue <-> 8 H(+) + 2 an ubiquinol + dioxygen  (intracellular)
   Genes: MetaCyc_GH2Y_4324_MONOMER or MetaCyc_GH2Y_4325_MONOMER or MetaCyc_GH2Y_4326_MONOMER or MetaCyc_GH2Y_4327_MONOMER

83. MNXR61470_i, EC 1.5.5.1
   a reduced electron-transfer flavoprotein + L-glutamine residue <-> an ubiquinol + an oxidized electron-transfer flavoprotein  (intracellular)
   Genes: MetaCyc_GH2Y_1055_MONOMER

84. MNXR63940_i, EC 1.7.99.4
   nitrite + H2O + L-glutamine residue <-> an ubiquinol + nitrate  (intracellular)
   Genes: MetaCyc_GH2Y_4046_MONOMER

85. MNXR62394_i, EC 1.2.5.1
   H2O + pyruvate + L-glutamine residue <-> CO(2) + an ubiquinol + acetate  (intracellular)
   Genes: MetaCyc_GH2Y_1582_MONOMER or MetaCyc_GH2Y_1583_MONOMER

86. MNXR63906_i, EC 1.10.3.-
   4 H(+) + 2 H2O + 2 L-glutamine residue <-> 4 H(+) + 2 an ubiquinol + dioxygen  (intracellular)

87. MNXR63984_i
   H(+) + an ubiquinol + (S)-1-pyrroline-5-carboxylate <-> L-proline + L-glutamine residue  (intracellular)
   Genes: MetaCyc_GH2Y_3256_MONOMER

88. MNXR63948_i, EC 1.3.5.2, 1.3.99.11
   (S)-dihydroorotate + L-glutamine residue <-> an ubiquinol + orotate  (intracellular)
   Genes: MetaCyc_GH2Y_464_MONOMER

89. MNXR36926_i, EC 3.4.13.9
   L-proline + an L-amino acid <-> a dipeptide with proline at carboxy terminal + H2O  (intracellular)
   Genes: MetaCyc_GH2Y_4856_MONOMER or MetaCyc_GH2Y_3605_MONOMER or MetaCyc_GH2Y_2373_MONOMER

90. MNXR61747_i, EC 3.4.11.5
   L-proline + a peptide <-> a L-prolyl peptide + H2O  (intracellular)
   Genes: MetaCyc_GH2Y_1120_MONOMER or MetaCyc_GH2Y_1545_MONOMER

91. MNXR63782_i, EC 1.4.3.4
   H2O + dioxygen + monoamine <-> hydrogen peroxide + aldehyde + an alkylamine  (intracellular)
   Genes: MetaCyc_GH2Y_80_MONOMER or MetaCyc_GH2Y_2159_MONOMER

92. alcohol:azurin oxidoreductase (MNXR37389_i), EC 1.1.9.1
   a primary alcohol + an oxidized azurin <-> aldehyde + a reduced azurin  (intracellular)
   Genes: MetaCyc_GH2Y_5334_MONOMER or MetaCyc_GH2Y_5055_MONOMER or MetaCyc_GH2Y_3952_MONOMER
   KEGG R09480

93. MNXR37386_i, EC 1.1.2.7
   2 an oxidized cytochrome cL + a primary alcohol <-> 2 a reduced cytochrome cL + aldehyde  (intracellular)
   Genes: MetaCyc_GH2Y_5334_MONOMER or MetaCyc_GH2Y_5055_MONOMER or MetaCyc_GH2Y_3952_MONOMER

94. MNXR37387_i, EC 1.1.2.8
   a primary alcohol + 2 an oxidized cytochrome c550 <-> aldehyde + 2 a reduced cytochrome c550  (intracellular)
   Genes: MetaCyc_GH2Y_5334_MONOMER or MetaCyc_GH2Y_5055_MONOMER or MetaCyc_GH2Y_3952_MONOMER

95. primary_alcohol:NADP+ oxidoreductase (MNXR14636_i), EC 1.1.1.2, 1.1.1.71
   H(+) + aldehyde + NADPH <-> NADP(+) + a primary alcohol  (intracellular)
   Genes: MetaCyc_GH2Y_5334_MONOMER or MetaCyc_GH2Y_5055_MONOMER or MetaCyc_GH2Y_3952_MONOMER or MetaCyc_GH2Y_4262_MONOMER or MetaCyc_GH2Y_2501_MONOMER
   KEGG R00625, R07328

96. 3'-phosphoadenylyl-sulfate:alcohol sulfotransferase (MNXR57157_i), EC 2.8.2.2
   H(+) + adenosine 3',5'-bisphosphate + alkyl sulfate <-> 3'-phosphoadenosine-5'-phosphosulfate + a primary alcohol  (intracellular)
   Genes: Avi_7152
   KEGG R00629

97. Carboxylic-ester hydrolase (MNXR59173_i), EC 3.1.1.1
   H(+) + fatty acid anion + a primary alcohol <-> carboxylic ester + H2O  (intracellular)
   Genes: MetaCyc_GH2Y_4582_MONOMER or MetaCyc_GH2Y_3750_MONOMER or MetaCyc_GH2Y_441_MONOMER
   KEGG R00630

98. phosphate-monoester phosphohydrolase (MNXR56440_i), EC 3.1.3.1, 3.1.3.2
   a primary alcohol + phosphate <-> phosphate monoester (0) + H2O  (intracellular)
   Genes: MetaCyc_GH2Y_478_MONOMER or MetaCyc_GH2Y_3129_MONOMER or MetaCyc_GH2Y_482_MONOMER
   KEGG R00626

99. alkane,reduced-flavoprotein:oxygen oxidoreductase (RH-hydroxylating) (MNXR59606_i), EC 1.14.14.1
   H2O + an oxidized flavoprotein + a primary alcohol <-> a reduced flavoprotein + A + dioxygen  (intracellular)
   Genes: MetaCyc_GH2Y_1941_MONOMER
   KEGG R04122

100. MNXR62547_i, EC 3.2.1.22
   A + alpha-D-galactose <-> H2O + alpha-D-galactoside  (intracellular)
   Genes: MetaCyc_GH2Y_3405_MONOMER or MetaCyc_GH2Y_3410_MONOMER or MetaCyc_GH2Y_3928_MONOMER

101. chloride:hydrogen-peroxide oxidoreductase (MNXR56638_i), EC 1.11.1.10, 1.11.1.-
   2 H2O + chloride salt <-> H(+) + hydrogen peroxide + A + Cl(-)  (intracellular)
   Genes: MetaCyc_GH2Y_4854_MONOMER
   KEGG R00052

102. MNXR61712_i, EC 3.2.1.52
   an N-acetyl-β-D-hexosaminide + H2O <-> an N-acetyl-β-D-hexosamine + A  (intracellular)
   Genes: MetaCyc_GH2Y_4355_MONOMER

103. MNXR61703_i, EC 3.2.1.25
   H2O + beta-D-mannoside <-> beta-D-mannose + A  (intracellular)
   Genes: MetaCyc_GH2Y_1795_MONOMER

104. MNXR61702_i, EC 3.2.1.24
   A + alpha-D-mannose <-> H2O + alpha-D-mannoside  (intracellular)
   Genes: MetaCyc_GH2Y_4653_MONOMER or MetaCyc_GH2Y_4744_MONOMER or MetaCyc_GH2Y_3789_MONOMER

105. MNXR20835_i, EC 5.5.1.-
   H(+) + 4-carboxylatomethylenebut-2-en-4-olide + Cl(-) <-> (+)-5-chloromuconolactone  (intracellular)

106. MNXR24052_i
   H(+) + 2-chloro-cis,cis-muconate(2-) <-> (+)-5-chloromuconolactone  (intracellular)

107. MNXR24053_i
   CO(2) + Cl(-) + protoanemonin <-> (2-chloro-5-oxo-2,5-dihydro-2-furyl)acetate  (intracellular)

108. MNXR13050_i
   H2O + (2-chloro-5-oxo-2,5-dihydro-2-furyl)acetate <-> 2 H(+) + Cl(-) + maleylacetate  (intracellular)

109. MNXR61974_i, EC 2.5.1.18
   H(+) + 2,4-dinitrophenyl-S-glutathione + Cl(-) <-> 1-chloro-2,4-dinitrobenzene + glutathione  (intracellular)
   Genes: MetaCyc_GH2Y_3574_MONOMER or MetaCyc_GH2Y_3969_MONOMER or MetaCyc_GH2Y_271_MONOMER or MetaCyc_GH2Y_446_MONOMER or MetaCyc_GH2Y_879_MONOMER or MetaCyc_GH2Y_896_MONOMER or MetaCyc_GH2Y_1075_MONOMER or MetaCyc_GH2Y_1182_MONOMER or MetaCyc_GH2Y_1444_MONOMER or MetaCyc_GH2Y_2335_MONOMER or MetaCyc_GH2Y_3269_MONOMER

110. S-(2-Hydroxyacyl)glutathione hydrolase (MNXR59599_i), EC 3.1.2.6
   H2O + S-(2-hydroxyacyl)glutathione <-> glutathione + 2-hydroxy carboxylate  (intracellular)
   Genes: MetaCyc_GH2Y_3032_MONOMER
   KEGG R04090

111. MNXR62701_i
   H(+) + NADPH + selenodiglutathione(2-) <-> H(+) + NADP(+) + glutathione + glutathioselenol(1-)  (intracellular)

112. MNXR62703_i
   H(+) + NADPH + glutathioselenol(1-) <-> NADP(+) + glutathione + hydrogen selenide  (intracellular)

113. MNXR62674_i, EC 1.8.4.9
   3 H(+) + selenous acid + AMP + glutathione disulfide(2-) <-> 2 H(+) + adenosine 5'-phosphoselenate + 2 glutathione  (intracellular)

114. MNXR20655_i, EC 1.8.4.-
   2 glutathione + an oxidized glutaredoxin <-> glutathione disulfide(2-) + a reduced glutaredoxin  (intracellular)

115. MNXR24028_i, EC 1.20.4.1
   H2O + arsenite(1-) + an oxidized glutaredoxin <-> a reduced glutaredoxin + arsenate(2-)  (intracellular)
   Genes: MetaCyc_GH2Y_4204_MONOMER

116. MNXR37677_i, EC 2.4.2.1
   purine ribonucleoside + arsenate(2-) <-> ribose-1-arsenate + purine nucleobase  (intracellular)
   Genes: MetaCyc_GH2Y_212_MONOMER

117. MNXR22786_i
   H(+) + ribose-1-arsenate + dihydrolipoate <-> lipoate + aldehydo-D-ribose + arsenite(1-)  (intracellular)
   Genes: MetaCyc_GH2Y_4204_MONOMER

118. MNXR5507_i, EC 3.2.2.-
   H2O + cytidine <-> aldehydo-D-ribose + cytosine  (intracellular)

119. MNXR62118_i, EC 2.7.1.15
   H(+) + ADP + D-ribose 5-phosphate <-> aldehydo-D-ribose + ATP  (intracellular)
   Genes: MetaCyc_GH2Y_4676_MONOMER or MetaCyc_GH2Y_4682_MONOMER or MetaCyc_GH2Y_4767_MONOMER or MetaCyc_GH2Y_371_MONOMER

120. MNXR20082_i, EC 3.2.2.7
   H2O + adenosine <-> adenine + aldehydo-D-ribose  (intracellular)

121. MNXR24255_i
   beta-D-ribose <-> aldehydo-D-ribose  (intracellular)

122. MNXR24172_i, EC 3.2.2.1
   H2O + guanosine <-> aldehydo-D-ribose + guanine  (intracellular)

123. MNXR6175_i, EC 3.2.2.3
   H2O + uridine <-> uracil + aldehydo-D-ribose  (intracellular)
   Genes: MetaCyc_GH2Y_358_MONOMER

124. MNXR24137_i, EC 3.2.2.27
   uracil + an AP(apurinic or apyrimidinic) site created by glycosylic bond cleavage <-> a DNA with uracil  (intracellular)
   Genes: MetaCyc_GH2Y_2667_MONOMER

125. MNXR63854_i, EC 2.4.2.29
   7-ammoniomethyl-7-deazaguanine + a guanine34 in tRNA <-> a 7-aminomethyl-7-deazaguanosine34 in tRNA + guanine  (intracellular)
   Genes: MetaCyc_GH2Y_1832_MONOMER

126. MNXR24120_i, EC 2.4.99.17
   2 H(+) + an epoxyqueuosine34 in tRNA + adenine + L-methionine zwitterion <-> a 7-aminomethyl-7-deazaguanosine34 in tRNA + S-adenosyl-L-methionine  (intracellular)
   Genes: MetaCyc_GH2Y_1831_MONOMER

127. MNXR24845_i, EC 2.1.1.33
   S-adenosyl-L-homocysteine + N7-methylguanine46 in tRNA <-> guanine46 in tRNA + S-adenosyl-L-methionine  (intracellular)
   Genes: MetaCyc_GH2Y_355_MONOMER

128. MNXR710_i, EC 2.1.1.163
   H(+) + S-adenosyl-L-homocysteine + menaquinol-8 <-> S-adenosyl-L-methionine + 2-demethylmenaquinol-8  (intracellular)
   Genes: MetaCyc_GH2Y_4893_MONOMER or MetaCyc_GH2Y_310_MONOMER

129. RXN-13726
   thiophenol + S-adenosyl-L-methionine <-> methylphenylsulfide: C7H8S + S-adenosyl-L-homocysteine  (intracellular)
   Genes: MetaCyc_GH2Y_3328_MONOMER

130. RXN-13727
   furfuryl thiol: C5H6OS + S-adenosyl-L-methionine <-> furfuryl methyl sulfide: C6H8OS + S-adenosyl-L-homocysteine + H(+)  (intracellular)
   Genes: MetaCyc_GH2Y_3328_MONOMER

131. RXN-13725
   thiobenzoate + S-adenosyl-L-methionine <-> methylthiobenzoate: C8H8OS + S-adenosyl-L-homocysteine + H(+)  (intracellular)
   Genes: MetaCyc_GH2Y_3328_MONOMER

132. MNXR38082_i, EC 2.1.1.9
   H(+) + S-adenosyl-L-homocysteine + a methyl thioether <-> S-adenosyl-L-methionine + holo-[acyl-carrier protein]  (intracellular)
   Genes: MetaCyc_GH2Y_3328_MONOMER

133. MNXR37201_i, EC 2.3.1.-
   holo-[acyl-carrier protein] + Kdo2-lipid A(6-) <-> (KDO)2-(lauroyl)-lipid IVA + a myristoyl-[acp]  (intracellular)

134. MNXR37885_i, EC 2.3.1.41
   CO(2) + a 3-oxo-palmitoyl-[acp] + holo-[acyl-carrier protein] <-> a myristoyl-[acp] + a malonyl-[acp]  (intracellular)

135. MNXR37884_i, EC 2.3.1.41
   CO(2) + a 3-oxo-myristoyl-[acp] + holo-[acyl-carrier protein] <-> a dodecanoyl-[acp] + a malonyl-[acp]  (intracellular)

136. MNXR37883_i, EC 2.3.1.41
   CO(2) + a 3-oxo-dodecanoyl-[acp] + holo-[acyl-carrier protein] <-> a decanoyl-[acp] + a malonyl-[acp]  (intracellular)